# Phosphatidylethanolamine Biosynthesis PE(22:6(4Z,7Z,10Z,13Z,16Z,19Z)/15:0) (SMP0150862, PW152531)

Organism: Bos taurus
Category: Metabolite Pathway / Metabolic
Propagated by homology from SMP0015811

## Description
Phosphatidylethanolamines (PE) are a class of phospholipids that incorporate a phosphoric acid headgroup into a diacylglycerol backbone. They are the second most abundant phospholipid in eukaryotic cell membranes, and contrary to phosphatidylcholine, it is concentrated with phosphatidylserine in the cell membrane's inner leaflet. In Homo sapiens, there exist two phosphatidylethanolamine biosynthesis pathways. In the visualization, all enzymes that are dark green in colour are membrane-localized. The first pathway synthesizes phosphatidylethanolamine from ethanolamine via the Kennedy pathway. First, the cytosol-localized enzyme choline/ethanolamine kinase catalyzes the conversion of choline into phosphocholine. Second, choline-phosphate cytidylyltransferase, localized to the endoplasmic reticulum membrane, catalyzes the conversion of phosphocholine to CDP-choline. Last, choline/ethanolaminephosphotransferase catalyzes phosphatidylcholine biosynthesis from CDP-choline. It requires either magnesium or manganese ions as cofactors. Phosphatidylethanolamine is also synthesized from phosphatidylserine at the mitochondrial inner membrane by phosphatidylserine decarboxylase. Phosphatidylserine, itself, is synthesized using a base-exchange reaction with phosphatidylcholine. This reaction is catalyzed by phosphatidylserine synthase which is located in the endoplasmic reticulum membrane.

## Reactions among these elements
1. Ethanolamine + Adenosine triphosphate => O-Phosphoethanolamine + Adenosine diphosphate + Hydrogen Ion; catalyst: Choline/ethanolamine kinase
2. Cytidine triphosphate + O-Phosphoethanolamine => Pyrophosphate + CDP-ethanolamine; catalyst: Ethanolamine-phosphate cytidylyltransferase (PCYT2)
3. CDP-ethanolamine + DG(22:6(4Z,7Z,10Z,13Z,16Z,19Z)/15:0/0:0) => Cytidine monophosphate + PE(22:6(4Z,7Z,10Z,13Z,16Z,19Z)/15:0); catalyst: Choline/ethanolaminephosphotransferase
4. PC(22:6(4Z,7Z,10Z,13Z,16Z,19Z)/15:0) + L-Serine => Choline + PS(22:6(4Z,7Z,10Z,13Z,16Z,19Z)/15:0); catalyst: Phosphatidylserine synthase
5. PS(22:6(4Z,7Z,10Z,13Z,16Z,19Z)/15:0) => PE(22:6(4Z,7Z,10Z,13Z,16Z,19Z)/15:0) + Carbon dioxide; catalyst: Phosphatidylserine decarboxylase

## Proteins
Ethanolamine-phosphate cytidylyltransferase (PCYT2, Q5EA75)

## Metabolites
Adenosine diphosphate; Adenosine triphosphate; Carbon dioxide; CDP-ethanolamine; Choline; Cytidine monophosphate; Cytidine triphosphate; DG(22:6(4Z,7Z,10Z,13Z,16Z,19Z)/15:0/0:0); Ethanolamine; Hydrogen Ion; L-Serine; O-Phosphoethanolamine; PC(22:6(4Z,7Z,10Z,13Z,16Z,19Z)/15:0); PE(22:6(4Z,7Z,10Z,13Z,16Z,19Z)/15:0); Phosphatidylcholine; PS(22:6(4Z,7Z,10Z,13Z,16Z,19Z)/15:0); Pyrophosphate

## References
PMID 19393038, PMID 16305752, PMID 6859873